One subsystem of Hyphomicrobium-nitrativorans (paromita98/RECONSTRUCTION-OF-GENOME-SCALE-METABOLIC-MODEL), a genome-scale metabolic model of Hyphomicrobium nitrativorans: 58 reactions and 14 genes.

- H+ + L-Alanine + Pimeloyl-CoA -> CO2 + CoA + 8-Amino-7-oxononanoate in the cytosol. 6-Carboxyhexanoyl-CoA:L-alanine C-carboxyhexanoyltransferase (decarboxylating) (EC 2.3.1.47), encoded by NC_022997_1_1144811_1143750.
- H+ + NADH + (2E)-Dodecenoyl-[acp] -> NAD + Dodecanoyl-ACP in the cytosol. Dodecanoyl-[acyl-carrier protein]:malonyl-CoA C-acyltransferase(decarboxylating, oxoacyl- and enoyl-reducing) (EC 1.3.1.9), encoded by NC_022997_1_1718990_1718232 or NC_022997_1_199452_198685 or NC_022997_1_2238849_2237194.
- H+ + Dodecanoyl-ACP + Malonyl-acyl-carrierprotein- -> CO2 + 3-oxotetradecanoyl-acp + ACP in the cytosol. dodecanoyl-[acyl-carrier-protein]:malonyl-[acyl-carrier-protein] C-acyltransferase (decarboxylating) (EC 2.3.1.179, 2.3.1.41), encoded by NC_022997_1_123013_123939 or NC_022997_1_1534510_1533278 or NC_022997_1_1538141_1536915 or NC_022997_1_200861_199635 or NC_022997_1_2238849_2237194 or NC_022997_1_2355438_2354185 or NC_022997_1_2397655_2396450 or NC_022997_1_3538040_3537075 or NC_022997_1_964286_963027.
- NADP + HMA <-> H+ + NADPH + 3-oxotetradecanoyl-acp in the cytosol. (3R)-3-Hydroxytetradecanoyl-[acyl-carrier-protein]:NADP+ oxidoreductase (EC 1.1.1.100), encoded by NC_022997_1_2238849_2237194 or NC_022997_1_2357019_2356279.
- (R)-3-Hydroxybutanoyl-[acyl-carrier protein] -> H2O + But-2-enoyl-[acyl-carrier protein] in the cytosol. (3R)-3-Hydroxybutanoyl-[acyl-carrier-protein] hydro-lyase (EC 4.2.1.59, 4.2.1.58, 4.2.1.60, 4.2.1.61), encoded by NC_022997_1_201455_200946.
- H+ + NADH + But-2-enoyl-[acyl-carrier protein] -> NAD + Butyryl-ACP in the cytosol. Butyryl-[acyl-carrier protein]:malonyl-CoA C-acyltransferase(decarboxylating, oxoacyl- and enoyl-reducing) (EC 1.3.1.9), encoded by NC_022997_1_1718990_1718232 or NC_022997_1_199452_198685 or NC_022997_1_2238849_2237194.
- H+ + Butyryl-ACP + Malonyl-acyl-carrierprotein- -> CO2 + 3-Oxohexanoyl-[acp] + ACP in the cytosol. butyryl-[acyl-carrier protein]:malonyl-[acyl-carrier-protein] C-acyltransferase (decarboxylating) (EC 2.3.1.179, 2.3.1.41), encoded by NC_022997_1_123013_123939 or NC_022997_1_1534510_1533278 or NC_022997_1_1538141_1536915 or NC_022997_1_200861_199635 or NC_022997_1_2238849_2237194 or NC_022997_1_2355438_2354185 or NC_022997_1_2397655_2396450 or NC_022997_1_3538040_3537075 or NC_022997_1_964286_963027.
- NADP + D-3-Hydroxyhexanoyl-[acp] <-> H+ + NADPH + 3-Oxohexanoyl-[acp] in the cytosol. (3R)-3-Hydroxyhexanoyl-[acyl-carrier-protein]:NADP+ oxidoreductase (EC 1.1.1.100), encoded by NC_022997_1_2238849_2237194 or NC_022997_1_2357019_2356279.
- (R)-3-Hydroxyacyl-[acyl-carrier protein] <-> H2O + But-2-enoyl-[acyl-carrier protein] in the cytosol. 3-hydroxyacyl-[acyl-carrier-protein] dehydratase (n-C4:0) (EC 4.2.1.59, 4.2.1.58, 4.2.1.60, 4.2.1.61), encoded by NC_022997_1_201455_200946.
- D-3-Hydroxyhexanoyl-[acp] <-> H2O + (2E)-Hexenoyl-[acp] in the cytosol. (3R)-3-Hydroxybutanoyl-[acyl-carrier-protein] hydro-lyase (EC 4.2.1.59, 4.2.1.58, 4.2.1.60, 4.2.1.61), encoded by NC_022997_1_201455_200946 or NC_022997_1_2238849_2237194.
- H+ + NADH + (2E)-Hexenoyl-[acp] -> NAD + Hexanoyl-ACP in the cytosol. Hexanoyl-[acyl-carrier protein]:malonyl-CoA C-acyltransferase(decarboxylating, oxoacyl- and enoyl-reducing) (EC 1.3.1.9), encoded by NC_022997_1_1718990_1718232 or NC_022997_1_199452_198685 or NC_022997_1_2238849_2237194.
- H+ + Hexanoyl-ACP + Malonyl-acyl-carrierprotein- -> CO2 + 3-oxooctanoyl-acp + ACP in the cytosol. hexanoyl-[acyl-carrier protein]:malonyl-[acyl-carrier-protein] C-acyltransferase (decarboxylating) (EC 2.3.1.179, 2.3.1.41), encoded by NC_022997_1_123013_123939 or NC_022997_1_1534510_1533278 or NC_022997_1_1538141_1536915 or NC_022997_1_200861_199635 or NC_022997_1_2238849_2237194 or NC_022997_1_2355438_2354185 or NC_022997_1_2397655_2396450 or NC_022997_1_3538040_3537075 or NC_022997_1_964286_963027.
- NADP + (R)-3-Hydroxyoctanoyl-[acyl-carrier protein] <-> H+ + NADPH + 3-oxooctanoyl-acp in the cytosol. (3R)-3-Hydroxyoctanoyl-[acyl-carrier-protein]:NADP+ oxidoreductase (EC 1.1.1.100), encoded by NC_022997_1_2238849_2237194 or NC_022997_1_2357019_2356279.
- R-3-hydroxypalmitoyl-acyl-carrierprotein- <-> H2O + (2E)-Hexadecenoyl-[acp] in the cytosol. (3R)-3-Hydroxypalmitoyl-[acyl-carrier-protein] hydro-lyase (EC 4.2.1.59, 4.2.1.58, 4.2.1.60, 4.2.1.61), encoded by NC_022997_1_201455_200946 or NC_022997_1_2238849_2237194.
- H+ + NADH + (2E)-Hexadecenoyl-[acp] -> NAD + hexadecanoyl-acp in the cytosol. Hexadecanoyl-[acyl-carrier protein]:malonyl-CoA C-acyltransferase(decarboxylating, oxoacyl- and enoyl-reducing) (EC 1.3.1.9), encoded by NC_022997_1_1718990_1718232 or NC_022997_1_199452_198685 or NC_022997_1_2238849_2237194.
- H+ + NADH + (2E)-Hexadecenoyl-[acp] -> NAD + Palmitoyl-ACP in the cytosol. trans hexadecenoyl-[acp] reductase (EC 1.3.1.9), encoded by NC_022997_1_1718990_1718232 or NC_022997_1_199452_198685.
- H+ + Malonyl-acyl-carrierprotein- + Palmitoyl-ACP -> CO2 + ACP + 3-Oxooctadecanoyl-[acyl-carrier protein] in the cytosol. 3-oxoacyl-[acyl-carrier-protein] synthase (n-C18:0) (EC 2.3.1.179, 2.3.1.41), encoded by NC_022997_1_1534510_1533278 or NC_022997_1_1538141_1536915 or NC_022997_1_200861_199635 or NC_022997_1_2355438_2354185 or NC_022997_1_2397655_2396450 or NC_022997_1_964286_963027.
- H+ + NADPH + 3-Oxooctadecanoyl-[acyl-carrier protein] <-> NADP + R-3-Hydroxyoctadecanoyl-acyl-carrierprotein- in the cytosol. 3-oxoacyl-[acyl-carrier-protein] reductase (n-C18:0) (EC 1.1.1.100), encoded by NC_022997_1_2357019_2356279.
- R-3-Hydroxyoctadecanoyl-acyl-carrierprotein- -> H2O + trans-octadec-2-enoyl-[acyl-carrier protein] in the cytosol. 3-hydroxyacyl-[acyl-carrier-protein] dehydratase (n-C18:0) (EC 4.2.1.59, 4.2.1.58, 4.2.1.60, 4.2.1.61), encoded by NC_022997_1_201455_200946.
- (R)-3-Hydroxyoctanoyl-[acyl-carrier protein] -> H2O + (2E)-Octenoyl-[acp] in the cytosol. (3R)-3-Hydroxybutanoyl-[acyl-carrier-protein] hydro-lyase (EC 4.2.1.59, 4.2.1.58, 4.2.1.60, 4.2.1.61), encoded by NC_022997_1_201455_200946 or NC_022997_1_2238849_2237194.
- H+ + NADH + (2E)-Octenoyl-[acp] -> NAD + Octanoyl-ACP in the cytosol. Octanoyl-[acyl-carrier protein]:malonyl-CoA C-acyltransferase(decarboxylating, oxoacyl- and enoyl-reducing) (EC 1.3.1.9), encoded by NC_022997_1_1718990_1718232 or NC_022997_1_199452_198685 or NC_022997_1_2238849_2237194.
- H+ + Octanoyl-ACP + Malonyl-acyl-carrierprotein- -> CO2 + 3-oxodecanoyl-acp + ACP in the cytosol. Octanoyl-[acyl-carrier protein]:malonyl-[acyl-carrier-protein] C-acyltransferase (decarboxylating) (EC 2.3.1.179, 2.3.1.41), encoded by NC_022997_1_123013_123939 or NC_022997_1_1534510_1533278 or NC_022997_1_1538141_1536915 or NC_022997_1_200861_199635 or NC_022997_1_2238849_2237194 or NC_022997_1_2355438_2354185 or NC_022997_1_2397655_2396450 or NC_022997_1_3538040_3537075 or NC_022997_1_964286_963027.
- H+ + NADPH + 3-oxodecanoyl-acp -> NADP + (R)-3-Hydroxydecanoyl-[acyl-carrier protein] in the cytosol. (3R)-3-Hydroxydecanoyl-[acyl-carrier-protein]:NADP+ oxidoreductase (EC 1.1.1.100), encoded by NC_022997_1_2238849_2237194 or NC_022997_1_2357019_2356279.
- (R)-3-Hydroxydecanoyl-[acyl-carrier protein] <-> H2O + (2E)-Decenoyl-[acp] in the cytosol. (3R)-3-Hydroxybutanoyl-[acyl-carrier-protein] hydro-lyase (EC 4.2.1.59, 4.2.1.58, 4.2.1.60, 4.2.1.61), encoded by NC_022997_1_201455_200946 or NC_022997_1_2238849_2237194.
- H+ + NADH + (2E)-Decenoyl-[acp] -> NAD + Decanoyl-ACP in the cytosol. Decanoyl-[acyl-carrier protein]:malonyl-CoA C-acyltransferase(decarboxylating, oxoacyl- and enoyl-reducing) (EC 1.3.1.9), encoded by NC_022997_1_1718990_1718232 or NC_022997_1_199452_198685 or NC_022997_1_2238849_2237194.
- H+ + Decanoyl-ACP + Malonyl-acyl-carrierprotein- -> CO2 + 3-oxododecanoyl-acp + ACP in the cytosol. Decanoyl-[acyl-carrier protein]:malonyl-[acyl-carrier-protein] C-acyltransferase (decarboxylating) (EC 2.3.1.179, 2.3.1.41), encoded by NC_022997_1_123013_123939 or NC_022997_1_1534510_1533278 or NC_022997_1_1538141_1536915 or NC_022997_1_200861_199635 or NC_022997_1_2238849_2237194 or NC_022997_1_2355438_2354185 or NC_022997_1_2397655_2396450 or NC_022997_1_3538040_3537075 or NC_022997_1_964286_963027.
- NADP + D-3-Hydroxydodecanoyl-[acp] <-> H+ + NADPH + 3-oxododecanoyl-acp in the cytosol. (3R)-3-Hydroxydodecanoyl-[acyl-carrier-protein]:NADP+ oxidoreductase (EC 1.1.1.100), encoded by NC_022997_1_2238849_2237194 or NC_022997_1_2357019_2356279.
- HMA <-> H2O + (2E)-Tetradecenoyl-[acp] in the cytosol. (3R)-3-Hydroxypalmitoyl-[acyl-carrier-protein] hydro-lyase (EC 4.2.1.59, 4.2.1.58, 4.2.1.60, 4.2.1.61), encoded by NC_022997_1_201455_200946 or NC_022997_1_2238849_2237194.
- H+ + NADH + (2E)-Tetradecenoyl-[acp] -> NAD + Myristoyl-ACP in the cytosol. Tetradecanoyl-[acyl-carrier protein]:malonyl-CoA C-acyltransferase(decarboxylating, oxoacyl- and enoyl-reducing) (EC 1.3.1.9), encoded by NC_022997_1_1718990_1718232 or NC_022997_1_199452_198685 or NC_022997_1_2238849_2237194.
- H+ + Myristoyl-ACP + Malonyl-acyl-carrierprotein- -> CO2 + 3-oxohexadecanoyl-acp + ACP in the cytosol. Tetradecanoyl-[acyl-carrier protein]:malonyl-[acyl-carrier-protein] C-acyltransferase (decarboxylating) (EC 2.3.1.179, 2.3.1.41), encoded by NC_022997_1_123013_123939 or NC_022997_1_1534510_1533278 or NC_022997_1_1538141_1536915 or NC_022997_1_200861_199635 or NC_022997_1_2238849_2237194 or NC_022997_1_2355438_2354185 or NC_022997_1_2397655_2396450 or NC_022997_1_3538040_3537075 or NC_022997_1_964286_963027.
- NADP + R-3-hydroxypalmitoyl-acyl-carrierprotein- <-> H+ + NADPH + 3-oxohexadecanoyl-acp in the cytosol. (3R)-3-Hydroxypalmitoyl-[acyl-carrier-protein]:NADP+ oxidoreductase (EC 1.1.1.100), encoded by NC_022997_1_2238849_2237194 or NC_022997_1_2357019_2356279.
- NADP + (R)-3-Hydroxybutanoyl-[acyl-carrier protein] <-> H+ + NADPH + Acetoacetyl-ACP in the cytosol. (3R)-3-Hydroxybutanoyl-[acyl-carrier protein]:NADP+ oxidoreductase (EC 1.1.1.100), encoded by NC_022997_1_2238849_2237194 or NC_022997_1_2357019_2356279.
- H+ + NADH + trans-2,3-Dehydroacyl-[acyl-carrier protein] -> NAD + Acyl-[acyl-carrier protein] in the cytosol. acyl-[acyl-carrier-protein]:NAD+ oxidoreductase (EC 1.3.1.9), encoded by NC_022997_1_1718990_1718232 or NC_022997_1_199452_198685.
- R-3-hydroxypalmitoyl-acyl-carrierprotein- <-> H2O + 2-Hexadecenoyl-[acyl-carrier protein] in the cytosol. (3R)-3-Hydroxypalmitoyl-[acyl-carrier protein] hydro-lyase (EC 4.2.1.59, 4.2.1.58, 4.2.1.60, 4.2.1.61), encoded by NC_022997_1_201455_200946.
- H+ + NADH + (2E)-Octadecenoyl-[acp] -> NAD + Stearoyl-[acyl-carrier protein] in the cytosol. rxn07579 (EC 1.3.1.9), encoded by NC_022997_1_1718990_1718232 or NC_022997_1_199452_198685.
- H+ + Malonyl-acyl-carrierprotein- + cis-dec-3-enoyl-[acyl-carrier protein] -> CO2 + ACP + 3-oxo-cis-dodec-5-enoyl-[acyl-carrier protein] in the cytosol. 3-oxoacyl-[acyl-carrier-protein] synthase (n-C12:1) (EC 2.3.1.179, 2.3.1.41), encoded by NC_022997_1_1534510_1533278 or NC_022997_1_1538141_1536915 or NC_022997_1_200861_199635 or NC_022997_1_2355438_2354185 or NC_022997_1_2397655_2396450 or NC_022997_1_964286_963027.
- H+ + NADPH + 3-oxo-cis-dodec-5-enoyl-[acyl-carrier protein] <-> NADP + (R)-3-hydroxy-cis-dodec-5-enoyl-[acyl-carrier protein] in the cytosol. 3-oxoacyl-[acyl-carrier-protein] reductase (n-C12:1) (EC 1.1.1.100), encoded by NC_022997_1_2357019_2356279.
- (R)-3-hydroxy-cis-dodec-5-enoyl-[acyl-carrier protein] -> H2O + trans-3-cis-5-dodecenoyl-[acyl-carrier protein] in the cytosol. 3-hydroxyacyl-[acyl-carrier-protein] dehydratase (n-C12:1) (EC 4.2.1.59, 4.2.1.58, 4.2.1.60, 4.2.1.61), encoded by NC_022997_1_201455_200946.
- H+ + NADH + trans-3-cis-5-dodecenoyl-[acyl-carrier protein] <-> NAD + cis-dodec-5-enoyl-[acyl-carrier protein] in the cytosol. enoyl-[acyl-carrier-protein] reductase (NADH) (n-C12:1) (EC 1.3.1.9), encoded by NC_022997_1_1718990_1718232 or NC_022997_1_199452_198685.
- H+ + Malonyl-acyl-carrierprotein- + cis-dodec-5-enoyl-[acyl-carrier protein] -> CO2 + ACP + 3-oxo-cis-myristol-7-eoyl-[acyl-carrier protein] in the cytosol. 3-oxoacyl-[acyl-carrier-protein] synthase (n-C14:1) (EC 2.3.1.179, 2.3.1.41), encoded by NC_022997_1_1534510_1533278 or NC_022997_1_1538141_1536915 or NC_022997_1_200861_199635 or NC_022997_1_2355438_2354185 or NC_022997_1_2397655_2396450 or NC_022997_1_964286_963027.
- H+ + NADPH + 3-oxo-cis-myristol-7-eoyl-[acyl-carrier protein] <-> NADP + (R)-3-hydroxy-cis-myristol-7-eoyl-[acyl-carrier protein] in the cytosol. 3-oxoacyl-[acyl-carrier-protein] reductase (n-C14:1) (EC 1.1.1.100), encoded by NC_022997_1_2357019_2356279.
- (R)-3-hydroxy-cis-myristol-7-eoyl-[acyl-carrier protein] -> H2O + trans-3-cis-7-myristoleoyl-[acyl-carrier protein] in the cytosol. 3-hydroxyacyl-[acyl-carrier-protein] dehydratase (n-C14:1) (EC 4.2.1.59, 4.2.1.58, 4.2.1.60, 4.2.1.61), encoded by NC_022997_1_201455_200946.
- H+ + NADH + trans-3-cis-7-myristoleoyl-[acyl-carrier protein] <-> NAD + Tetradecenoyl-ACP in the cytosol. enoyl-[acyl-carrier-protein] reductase (NADH) (n-C14:1) (EC 1.3.1.9), encoded by NC_022997_1_1718990_1718232 or NC_022997_1_199452_198685.
- H+ + Malonyl-acyl-carrierprotein- + Tetradecenoyl-ACP -> CO2 + ACP + 3-oxo-cis-palm-9-eoyl-[acyl-carrier protein] in the cytosol. 3-oxoacyl-[acyl-carrier-protein] synthase (n-C16:1) (EC 2.3.1.179, 2.3.1.41), encoded by NC_022997_1_1534510_1533278 or NC_022997_1_1538141_1536915 or NC_022997_1_200861_199635 or NC_022997_1_2355438_2354185 or NC_022997_1_2397655_2396450 or NC_022997_1_964286_963027.
- H+ + NADPH + 3-oxo-cis-palm-9-eoyl-[acyl-carrier protein] <-> NADP + (R)-3-hydroxy-cis-palm-9-eoyl-[acyl-carrier protein] in the cytosol. 3-oxoacyl-[acyl-carrier-protein] reductase (n-C16:1) (EC 1.1.1.100), encoded by NC_022997_1_2357019_2356279.
- (R)-3-hydroxy-cis-palm-9-eoyl-[acyl-carrier protein] -> H2O + trans-3-cis-9-palmitoleoyl-[acyl-carrier protein] in the cytosol. 3-hydroxyacyl-[acyl-carrier-protein] dehydratase (n-C16:1) (EC 4.2.1.59, 4.2.1.58, 4.2.1.60, 4.2.1.61), encoded by NC_022997_1_201455_200946.
- H+ + NADH + trans-3-cis-9-palmitoleoyl-[acyl-carrier protein] <-> NAD + Hexadecenoyl-ACP in the cytosol. enoyl-[acyl-carrier-protein] reductase (NADH) (n-C16:1) (EC 1.3.1.9), encoded by NC_022997_1_1718990_1718232 or NC_022997_1_199452_198685.
- H+ + Malonyl-acyl-carrierprotein- + Hexadecenoyl-ACP -> CO2 + ACP + 3-oxo-cis-vacc-11-enoyl-[acyl-carrier protein] in the cytosol. 3-oxoacyl-[acyl-carrier-protein] synthase (n-C18:1) (EC 2.3.1.179, 2.3.1.41), encoded by NC_022997_1_1534510_1533278 or NC_022997_1_1538141_1536915 or NC_022997_1_200861_199635 or NC_022997_1_2355438_2354185 or NC_022997_1_2397655_2396450 or NC_022997_1_964286_963027.
- H+ + NADPH + 3-oxo-cis-vacc-11-enoyl-[acyl-carrier protein] <-> NADP + (R)-3-hydroxy-cis-vacc-11-enoyl-[acyl-carrier protein] in the cytosol. 3-oxoacyl-[acyl-carrier-protein] reductase (n-C18:1) (EC 1.1.1.100), encoded by NC_022997_1_2357019_2356279.
- (R)-3-hydroxy-cis-vacc-11-enoyl-[acyl-carrier protein] -> H2O + trans-3-cis-11-vacceoyl-[acyl-carrier protein] in the cytosol. 3-hydroxyacyl-[acyl-carrier-protein] dehydratase (n-C18:1) (EC 4.2.1.59, 4.2.1.58, 4.2.1.60, 4.2.1.61), encoded by NC_022997_1_201455_200946.
- H+ + NADH + trans-3-cis-11-vacceoyl-[acyl-carrier protein] <-> NAD + Octadecenoyl-ACP in the cytosol. enoyl-[acyl-carrier-protein] reductase (NADH) (n-C18:1) (EC 1.3.1.9), encoded by NC_022997_1_1718990_1718232 or NC_022997_1_199452_198685.
- 12 H+ + 8 NADPH + 4 Malonyl-acyl-carrierprotein- + Iso-C6:0 ACP -> 4 CO2 + 4 H2O + 8 NADP + 4 ACP + Iso-C14:0 ACP in the cytosol. b-ketoacyl synthetase (Iso-C14:0) (EC 2.3.1.179, 2.3.1.41), encoded by NC_022997_1_1534510_1533278 or NC_022997_1_1538141_1536915 or NC_022997_1_200861_199635 or NC_022997_1_2355438_2354185 or NC_022997_1_2397655_2396450 or NC_022997_1_964286_963027.
- 12 H+ + 8 NADPH + 4 Malonyl-acyl-carrierprotein- + Iso-C7:0 ACP -> 4 CO2 + 4 H2O + 8 NADP + 4 ACP + iso-C15:0 ACP in the cytosol. b-ketoacyl synthetase (Iso-C15:0) (EC 2.3.1.179, 2.3.1.41), encoded by NC_022997_1_1534510_1533278 or NC_022997_1_1538141_1536915 or NC_022997_1_200861_199635 or NC_022997_1_2355438_2354185 or NC_022997_1_2397655_2396450 or NC_022997_1_964286_963027.
- 15 H+ + 10 NADPH + 5 Malonyl-acyl-carrierprotein- + Fatty Acid (n-C5:0 ACP) -> 5 CO2 + 5 H2O + 10 NADP + 5 ACP + pentadecanoyl-ACP (n-C15:0ACP) in the cytosol. b-ketoacyl synthetase (C15:0) (EC 2.3.1.179, 2.3.1.41), encoded by NC_022997_1_1534510_1533278 or NC_022997_1_1538141_1536915 or NC_022997_1_200861_199635 or NC_022997_1_2355438_2354185 or NC_022997_1_2397655_2396450 or NC_022997_1_964286_963027.
- 15 H+ + 10 NADPH + 5 Malonyl-acyl-carrierprotein- + Iso-C6:0 ACP -> 5 CO2 + 5 H2O + 10 NADP + 5 ACP + Iso-C16:0 ACP in the cytosol. b-ketoacyl synthetase (Iso-C16:0) (EC 2.3.1.179, 2.3.1.41), encoded by NC_022997_1_1534510_1533278 or NC_022997_1_1538141_1536915 or NC_022997_1_200861_199635 or NC_022997_1_2355438_2354185 or NC_022997_1_2397655_2396450 or NC_022997_1_964286_963027.
- 18 H+ + 12 NADPH + 6 Malonyl-acyl-carrierprotein- + Fatty Acid (n-C5:0 ACP) -> 6 CO2 + 6 H2O + 12 NADP + 6 ACP + heptadecanoyl-ACP (n-C17:0ACP) in the cytosol. b-ketoacyl synthetase (C17:0) (EC 2.3.1.179, 2.3.1.41), encoded by NC_022997_1_1534510_1533278 or NC_022997_1_1538141_1536915 or NC_022997_1_200861_199635 or NC_022997_1_2355438_2354185 or NC_022997_1_2397655_2396450 or NC_022997_1_964286_963027.
- H+ + Malonyl-acyl-carrierprotein- -> CO2 + Acetyl-ACP in the cytosol. MALONYL-ACPDECARBOX-RXN (EC 2.3.1.179, 2.3.1.41), encoded by NC_022997_1_1534510_1533278 or NC_022997_1_1538141_1536915 or NC_022997_1_200861_199635 or NC_022997_1_2355438_2354185 or NC_022997_1_2397655_2396450 or NC_022997_1_964286_963027.
- H+ + Malonyl-acyl-carrierprotein- + Acetyl-ACP -> CO2 + Acetoacetyl-ACP + ACP in the cytosol. Acyl-[acyl-carrier-protein]:malonyl-[acyl-carrier-protein] C-acyltransferase (decarboxylating) (EC 2.3.1.179, 2.3.1.41), encoded by NC_022997_1_123013_123939 or NC_022997_1_1534510_1533278 or NC_022997_1_1538141_1536915 or NC_022997_1_200861_199635 or NC_022997_1_2238849_2237194 or NC_022997_1_2355438_2354185 or NC_022997_1_2397655_2396450 or NC_022997_1_3538040_3537075 or NC_022997_1_964286_963027.

Subsystem: 8-amino-7-oxononanoate biosynthesis I